Beta oxidation of di-unsaturated fatty acids (n-6) (mitochondrial) in Homo sapiens
Subsystem of O_786 (SysBioChalmers/EnzymeConstrained_humanModels), a genome-scale metabolic model of Homo sapiens. It holds 19 reactions and 15 genes.

1. HMR_3275, EC 1.3.8.7, 1.3.8.8, 1.3.8.9, 1.3.99.-
   FAD + linoleoyl-CoA -> FADH2 + trans,cis,cis-2,9,12-octadecatrienoyl-CoA  (mitochondria)
   Genes: ACADVL or ACADM or ACAD9
   Evidence: PMID 8973539, 10407780, 11356167

2. HMR_3277, EC 4.2.1.17
   H2O + trans,cis,cis-2,9,12-octadecatrienoyl-CoA -> (3S)-3-hydroxylinoleoyl-CoA  (mitochondria)
   Genes: HADHA and EHHADH and ECHS1
   Evidence: PMID 9920399, 10407780, 7923814, 9568246

3. HMR_3278, EC 1.1.1.35, 1.1.1.211
   (3S)-3-hydroxylinoleoyl-CoA + NAD+ -> 3-oxolinoleoyl-CoA + H+ + NADH  (mitochondria)
   Genes: HSD17B10 and HADHA and HADH
   Evidence: PMID 7846063

4. HMR_3279, EC 2.3.1.16, 1.1.1.211
   3-oxolinoleoyl-CoA + CoA -> acetyl-CoA + cis,cis-palmito-7,10-dienoyl-CoA  (mitochondria)
   Genes: HADHA and HADHB and ACAA2
   Evidence: PMID 10407780, 9920399, 7923814, 9568246

5. HMR_3280, EC 1.3.8.7, 1.3.8.8, 1.3.8.9, 1.3.99.-
   cis,cis-palmito-7,10-dienoyl-CoA + FAD -> FADH2 + trans,cis,cis-2,7,10-hexadecatrienoyl-CoA  (mitochondria)
   Genes: ACADVL or ACADM or ACAD9
   Evidence: PMID 8973539, 10407780, 11356167

6. HMR_3281, EC 4.2.1.17
   H2O + trans,cis,cis-2,7,10-hexadecatrienoyl-CoA -> (3S)-3-hydroxy-cis,cis-palmito-7,10-dienoyl-CoA  (mitochondria)
   Genes: HADHA and EHHADH and ECHS1
   Evidence: PMID 9920399, 9568246, 7923814, 10407780, 7775433

7. HMR_3282, EC 1.1.1.35, 1.1.1.211
   (3S)-3-hydroxy-cis,cis-palmito-7,10-dienoyl-CoA + NAD+ -> 3-oxo-cis,cis-7,10-hexadecadienoyl-CoA + H+ + NADH  (mitochondria)
   Genes: HSD17B10 and HADHA and HADH
   Evidence: PMID 10407780, 7775433

8. HMR_3283, EC 2.3.1.16, 1.1.1.211
   3-oxo-cis,cis-7,10-hexadecadienoyl-CoA + CoA -> acetyl-CoA + cis,cis-myristo-5,8-dienoyl-CoA  (mitochondria)
   Genes: HADHA and HADHB and ACAA2
   Evidence: PMID 10407780, 9568246, 7923814, 9920399, 7775433

9. HMR_3284, EC 1.3.8.7, 1.3.8.8, 1.3.8.9, 1.3.99.-
   cis,cis-myristo-5,8-dienoyl-CoA + FAD -> FADH2 + trans-2-cis,cis-5,8-tetradecatrienoyl-CoA  (mitochondria)
   Genes: ACADVL or ACADM or ACAD9
   Evidence: PMID 8973539, 10407780, 11356167

10. HMR_3285, EC 4.2.1.17
   H2O + trans-2-cis,cis-5,8-tetradecatrienoyl-CoA -> 3(S)-hydroxy-(5Z,8Z)-tetradecadienoyl-CoA  (mitochondria)
   Genes: HADHA and EHHADH and ECHS1

11. HMR_3286, EC 1.1.1.35, 1.1.1.211
   3(S)-hydroxy-(5Z,8Z)-tetradecadienoyl-CoA + NAD+ -> 3-oxo-cis,cis-5,8-tetradecadienoyl-CoA + H+ + NADH  (mitochondria)
   Genes: HSD17B10 and HADHA and HADH

12. HMR_3287, EC 2.3.1.16, 1.1.1.211
   3-oxo-cis,cis-5,8-tetradecadienoyl-CoA + CoA -> acetyl-CoA + cis,cis-3,6-dodecadienoyl-CoA  (mitochondria)
   Genes: HADHA and HADHB and ACAA2

13. HMR_3288, EC 5.3.3.8, 5.3.3.-
   cis,cis-3,6-dodecadienoyl-CoA -> trans,cis-lauro-2,6-dienoyl-CoA  (mitochondria)
   Genes: ECH1 or EHHADH or ECI1 or ECI2
   Evidence: PMID 10407780

14. HMR_3290, EC 4.2.1.17
   H2O + trans,cis-lauro-2,6-dienoyl-CoA -> (3S)-3-hydroxydodec-cis-6-enoyl-CoA  (mitochondria)
   Genes: HADHA and EHHADH and ECHS1
   Evidence: PMID 9920399, 10407780, 7923814, 9568246

15. HMR_3292, EC 1.1.1.35, 1.1.1.211
   (3S)-3-hydroxydodec-cis-6-enoyl-CoA + NAD+ -> 3-oxolaur-6-cis-enoyl-CoA + H+ + NADH  (mitochondria)
   Genes: HSD17B10 and HADHA and HADH

16. HMR_3293, EC 2.3.1.16, 1.1.1.211
   3-oxolaur-6-cis-enoyl-CoA + CoA -> 4-cis-decenoyl-CoA + acetyl-CoA  (mitochondria)
   Genes: HADHA and HADHB and ACAA2
   Evidence: PMID 7923814, 9920399, 10407780, 9568246

17. HMR_3294, EC 1.3.8.7, 1.3.8.8, 1.3.8.9, 1.3.99.-
   4-cis-decenoyl-CoA + FAD -> 2-trans-4-cis-decadienoyl-CoA + FADH2  (mitochondria)
   Genes: ACADVL or ACADM or ACAD9
   Evidence: PMID 8973539, 10407780, 11356167

18. 2, 4-Dienoyl Coenzyme A Reductase (NADPH), EC 1.3.1.34
   2-trans-4-cis-decadienoyl-CoA + H+ + NADH -> NAD+ + trans-3-decenoyl-CoA  (mitochondria)
   Genes: DECR1 or DECR2
   Evidence: PMID 7775433, 11356164

19. HMR_3298, EC 5.3.3.8
   (2E)-decenoyl-CoA <-> trans-3-decenoyl-CoA  (mitochondria)
   Genes: ECI1 or ECI2
   Evidence: PMID 11356164, 7775433

Genes: ACADVL, ACADM, ACAD9, HADHA, EHHADH, ECHS1, HSD17B10, HADH, HADHB, ACAA2, ECH1, ECI1, ECI2, DECR1, DECR2